glycerol degradation I in an organism or community that the file does not name
Subsystem of 378_genome (pavan-kumar-s/community_modelling), a genome-scale metabolic model of an organism or community that the file does not name. It holds 8 reactions and 1 gene.

1. ATP:glycerol 3-phosphotransferase, EC 2.7.1.30
   ATP + Glycerol → H+ + ADP + Glycerol-3-phosphate  (cytosol)
   Genes: NODE_1_1883695_1882235
   KEGG R00847; MetaNetX MNXR100348

2. glycerol-3-phosphate dehydrogenase (menaquinone 7), EC 1.1.5.3
   Glycerol-3-phosphate + Menaquinone 7 → Glycerone-phosphate + mql7  (cytosol)

3. sn-glycerol 3-phosphate:ubiquinone-8 oxidoreductase, EC 1.1.5.3
   Glycerol-3-phosphate + Ubiquinone-8 → Glycerone-phosphate + Ubiquinol-8  (cytosol)

4. glycerol-3-phosphate dehydrogenase (menaquinone-8), EC 1.1.5.3
   Glycerol-3-phosphate + Menaquinone 8 → Glycerone-phosphate + Menaquinol 8  (cytosol)

5. anaerobic glycerol-3-phosphate dehydrogenase, EC 1.1.5.3
   Glycerol-3-phosphate + 2-Demethylmenaquinone 8 → Glycerone-phosphate + 2-Demethylmenaquinol 8  (cytosol)

6. glycerol-3-phosphate dehydrogenase (methylmenaquinone 7), EC 1.1.5.3
   Glycerol-3-phosphate + methylmenaquinone 7 → Glycerone-phosphate + methymenaquinol 7  (cytosol)

7. sn-glycerol 3-phosphate:ubiquinone oxidoreductase, EC 1.1.5.3
   Glycerol-3-phosphate + Q → Glycerone-phosphate + QH2  (cytosol)

8. sn-glycerol 3-phosphate:quinone oxidoreductase, EC 1.1.5.3
   Glycerol-3-phosphate + Chinone → Glycerone-phosphate + Quinol  (cytosol)